Purine metabolism in an organism or community that the file does not name
Subsystem of acIII-FNE-F8 (celawson87/reverseEcology), a genome-scale metabolic model of an organism or community that the file does not name. It holds 48 reactions and 35 genes.
The model file names no subsystems; reactions are grouped by the subsystem or pathway that their identifiers have in BiGG, VMH, KEGG or MetaCyc, so a group may be only a fragment of its pathway.

1. Deoxyadenosine aminohydrolase, EC 3.5.4.4
   H2O + H+ + Deoxyadenosine → NH3 + Deoxyinosine  (cytosol)
   Genes: acIII-FNE-F8_CDS_4533

2. Deoxyinosine:orthophosphate ribosyltransferase, EC 2.4.2.1, 2.4.2.4
   Phosphate + H+ + Deoxyinosine ⇌ HYXN + deoxyribose-1-phosphate  (cytosol)
   Genes: acIII-FNE-F8_CDS_4529

3. IMP:pyrophosphate phosphoribosyltransferase, EC 2.4.2.8
   PRPP + HYXN → PPi + IMP  (cytosol)
   Genes: acIII-FNE-F8_CDS_2903

4. IMP 1,2-hydrolase (decyclizing), EC 2.1.2.3, 3.5.4.10
   H2O + IMP ⇌ FAICAR  (cytosol)
   Genes: acIII-FNE-F8_CDS_2742 and acIII-FNE-F8_CDS_2742

5. 10-Formyltetrahydrofolate:5'-phosphoribosyl-5-amino-4-, EC 2.1.2.3
   10-Formyltetrahydrofolate + AICAR ⇌ Tetrahydrofolate + FAICAR  (cytosol)
   Genes: acIII-FNE-F8_CDS_2742 and acIII-FNE-F8_CDS_2742

6. 10-Formyltetrahydrofolate:5'-phosphoribosylglycinamide, EC 2.1.2.2
   10-Formyltetrahydrofolate + GAR ⇌ H+ + Tetrahydrofolate + N-Formyl-GAR  (cytosol)
   Genes: acIII-FNE-F8_CDS_2743

7. 5'-Phosphoribosylformylglycinamide:L-glutamine amido-ligase, EC 6.3.5.3
   H2O + ATP + L-Glutamine + N-Formyl-GAR → ADP + Phosphate + L-Glutamate + H+ + 5'-Phosphoribosylformylglycinamidine  (cytosol)
   Genes: acIII-FNE-F8_CDS_2953 and acIII-FNE-F8_CDS_2957 and acIII-FNE-F8_CDS_2954

8. 2-(Formamido)-N1-(5-phosphoribosyl)acetamidine cyclo-ligase, EC 6.3.3.1
   ATP + 5'-Phosphoribosylformylglycinamidine ⇌ ADP + Phosphate + H+ + AIR  (cytosol)
   Genes: acIII-FNE-F8_CDS_2940

9. IMP:NAD+ oxidoreductase, EC 1.1.1.205
   H2O + NAD + IMP ⇌ NADH + H+ + XMP  (cytosol)
   Genes: acIII-FNE-F8_CDS_2761 or acIII-FNE-F8_CDS_4051

10. Xanthosine-5'-phosphate:L-glutamine amido-ligase (AMP-forming), EC 6.3.5.2
   H2O + ATP + L-Glutamine + XMP → PPi + AMP + L-Glutamate + H+ + GMP  (cytosol)
   Genes: acIII-FNE-F8_CDS_2752

11. ATP:(d)GMP phosphotransferase, EC 2.7.4.8
   ATP + GMP ⇌ ADP + GDP  (cytosol)
   Genes: acIII-FNE-F8_CDS_3726

12. IMP:L-aspartate ligase (GDP-forming), EC 6.3.4.4
   GTP + L-Aspartate + IMP → Phosphate + GDP + 2 H+ + Adenylosuccinate  (cytosol)
   Genes: acIII-FNE-F8_CDS_2962

13. N6-(1,2-Dicarboxyethyl)AMP AMP-lyase, EC 4.3.2.2
   Adenylosuccinate ⇌ AMP + Fumarate  (cytosol)
   Genes: acIII-FNE-F8_CDS_3062

14. 1-(5'-Phosphoribosyl)-5-amino-4-(N-succinocarboxamide)-imidazole, EC 4.3.2.2
   SAICAR ⇌ Fumarate + AICAR  (cytosol)
   Genes: acIII-FNE-F8_CDS_3062

15. Xanthine:NAD+ oxidoreductase, EC 1.17.1.4
   H2O + NAD + HYXN ⇌ NADH + H+ + XAN  (cytosol)
   Genes: acIII-FNE-F8_CDS_2666 or acIII-FNE-F8_CDS_2667 or acIII-FNE-F8_CDS_2667

16. Xanthosine:orthophosphate ribosyltransferase, EC 2.4.2.-, 2.4.2.1
   Phosphate + H+ + Xanthosine ⇌ XAN + Ribose 1-phosphate  (cytosol)
   Genes: acIII-FNE-F8_CDS_4529

17. xanthine:NAD+ oxidoreductase, EC 1.1.1.204, 1.17.1.4
   H2O + NAD + XAN → NADH + H+ + Urate  (cytosol)
   Genes: acIII-FNE-F8_CDS_2666 and acIII-FNE-F8_CDS_2667 and acIII-FNE-F8_CDS_2667

18. Xanthosine ribohydrolase, EC 3.2.2.1, 3.2.2.8
   H2O + Xanthosine ⇌ D-Ribose + XAN  (cytosol)
   Genes: acIII-FNE-F8_CDS_4535 or acIII-FNE-F8_CDS_3193 or acIII-FNE-F8_CDS_2545

19. Adenosine ribohydrolase, EC 3.2.2.1, 3.2.2.7, 3.2.2.8
   H2O + Adenosine ⇌ D-Ribose + Adenine  (cytosol)
   Genes: acIII-FNE-F8_CDS_4535 or acIII-FNE-F8_CDS_3193 or acIII-FNE-F8_CDS_2545

20. Inosine ribohydrolase, EC 3.2.2.1, 3.2.2.2, 3.2.2.8
   H2O + Inosine ⇌ D-Ribose + HYXN  (cytosol)
   Genes: acIII-FNE-F8_CDS_4535 or acIII-FNE-F8_CDS_3193 or acIII-FNE-F8_CDS_2545

21. Guanosine ribohydrolase, EC 3.2.2.1, 3.2.2.8
   H2O + Guanosine ⇌ D-Ribose + Guanine  (cytosol)
   Genes: acIII-FNE-F8_CDS_4535 or acIII-FNE-F8_CDS_3193 or acIII-FNE-F8_CDS_2545

22. Deoxyguanosine:orthophosphate ribosyltransferase, EC 2.4.2.1, 2.4.2.4
   Phosphate + H+ + Deoxyguanosine ⇌ Guanine + deoxyribose-1-phosphate  (cytosol)
   Genes: acIII-FNE-F8_CDS_4529

23. GMP:pyrophosphate phosphoribosyltransferase, EC 2.4.2.22, 2.4.2.7, 2.4.2.8
   PRPP + Guanine → PPi + GMP  (cytosol)
   Genes: acIII-FNE-F8_CDS_2903

24. guanosine:orthophosphate ribosyltransferase, EC 2.4.2.1, 2.4.2.15
   Phosphate + H+ + Guanosine ⇌ Guanine + Ribose 1-phosphate  (cytosol)
   Genes: acIII-FNE-F8_CDS_4529

25. Adenosine:orthophosphate ribosyltransferase, EC 2.4.2.1
   Phosphate + H+ + Adenosine ⇌ Adenine + Ribose 1-phosphate  (cytosol)
   Genes: acIII-FNE-F8_CDS_4529

26. Deoxyadenosine:orthophosphate ribosyltransferase, EC 2.4.2.1
   Phosphate + H+ + Deoxyadenosine ⇌ Adenine + deoxyribose-1-phosphate  (cytosol)
   Genes: acIII-FNE-F8_CDS_4529

27. inosine:orthophosphate ribosyltransferase, EC 2.4.2.1, 2.4.2.15
   Phosphate + H+ + Inosine ⇌ HYXN + Ribose 1-phosphate  (cytosol)
   Genes: acIII-FNE-F8_CDS_4529

28. XMP:pyrophosphate phosphoribosyltransferase, EC 2.4.2.22, 2.4.2.8
   PRPP + XAN → PPi + XMP  (cytosol)
   Genes: acIII-FNE-F8_CDS_2903

29. ATP:sulfate adenylyltransferase, EC 2.7.7.4
   ATP + Sulfate + H+ ⇌ PPi + APS  (cytosol)
   Genes: acIII-FNE-F8_CDS_2717 or acIII-FNE-F8_CDS_2716

30. ATP:adenylylsulfate 3'-phosphotransferase, EC 2.7.1.25
   ATP + APS ⇌ ADP + 3-phosphoadenylylsulfate  (cytosol)
   Genes: acIII-FNE-F8_CDS_2716

31. ATP:GTP 3'-pyrophosphotransferase, EC 2.7.6.5
   ATP + GTP ⇌ AMP + Guanosine 5'-triphosphate,3'-diphosphate  (cytosol)
   Genes: acIII-FNE-F8_CDS_3755

32. Ribonucleotide reductase: ADP, EC 1.17.4.1
   ADP + trdrd → H2O + dADP + trdox  (cytosol)
   Genes: acIII-FNE-F8_CDS_2565 or acIII-FNE-F8_CDS_2566

33. ATP:nucleoside-diphosphate phosphatransferase, EC 2.7.4.6
   ATP + dADP ⇌ ADP + dATP  (cytosol)
   Genes: acIII-FNE-F8_CDS_4174

34. ATP:AMP phosphotransferase, EC 2.7.4.11, 2.7.4.3
   ATP + dAMP ⇌ ADP + dADP  (cytosol)
   Genes: acIII-FNE-F8_CDS_2791

35. Adenosine aminohydrolase, EC 3.5.4.4
   H2O + H+ + Adenosine → NH3 + Inosine  (cytosol)
   Genes: acIII-FNE-F8_CDS_4533

36. 1-(5-Phosphoribosyl)-5-amino-4-carboxyimidazole:L-aspartate ligase, EC 6.3.2.6
   ATP + L-Aspartate + 5'-Phosphoribosyl-4-carboxy-5-aminoimidazole → ADP + Phosphate + 2 H+ + SAICAR  (cytosol)
   Genes: acIII-FNE-F8_CDS_2945

37. ADPribose ribophosphohydrolase, EC 3.6.1.-, 3.6.1.13, 3.6.1.21
   H2O + ADPribose → AMP + ribose-5-phosphate  (cytosol)
   Genes: acIII-FNE-F8_CDS_4827

38. ATP:nucleoside-diphosphate phosphatransferase, EC 2.7.4.6
   ATP + IDP ⇌ ADP + ITP  (cytosol)
   Genes: acIII-FNE-F8_CDS_4174

39. 5-Phosphoribosylamine:pyrophosphate phosphoribosyltransferase, EC 2.4.2.14
   H2O + L-Glutamine + PRPP → PPi + L-Glutamate + 5-Phosphoribosylamine  (cytosol)
   Genes: acIII-FNE-F8_CDS_2941

40. 5-Phospho-D-ribosylamine:glycine ligase (ADP-forming), EC 6.3.4.13
   ATP + Glycine + 5-Phosphoribosylamine → ADP + Phosphate + H+ + GAR  (cytosol)
   Genes: acIII-FNE-F8_CDS_2944

41. ATP:AMP phosphotransferase, EC 2.7.4.3
   ATP + AMP ⇌ 2 ADP  (cytosol)
   Genes: acIII-FNE-F8_CDS_2791

42. 1-(5-Phospho-D-ribosyl)-5-amino-4-imidazolecarboxylate carboxy-lyase, EC 4.1.1.21
   H+ + 5'-Phosphoribosyl-4-carboxy-5-aminoimidazole → CO2 + AIR  (cytosol)
   Genes: acIII-FNE-F8_CDS_4515 or acIII-FNE-F8_CDS_4514

43. Ribonucleotide reductase: GDP, EC 1.17.4.1
   GDP + trdrd → H2O + dGDP + trdox  (cytosol)
   Genes: acIII-FNE-F8_CDS_2565 or acIII-FNE-F8_CDS_2566

44. ATP:(d)GMP phosphotransferase, EC 2.7.4.12, 2.7.4.8
   ATP + dGMP ⇌ ADP + dGDP  (cytosol)
   Genes: acIII-FNE-F8_CDS_3726

45. ATP:nucleoside-diphosphate phosphatransferase, EC 2.7.4.6
   ATP + dGDP ⇌ ADP + dGTP  (cytosol)
   Genes: acIII-FNE-F8_CDS_4174

46. dGTP triphosphohydrolase, EC 3.1.5.1
   H2O + dGTP ⇌ H+ + Deoxyguanosine + Triphosphate  (cytosol)
   Genes: acIII-FNE-F8_CDS_3927

47. ATP pyrophosphate-lyase (cyclizing), EC 4.6.1.1
   ATP → PPi + cAMP  (cytosol)
   Genes: acIII-FNE-F8_CDS_3107

48. ATP:nucleoside-diphosphate phosphatransferase, EC 2.7.4.6
   ATP + GDP ⇌ ADP + GTP  (cytosol)
   Genes: acIII-FNE-F8_CDS_4174